Model Exported from COBRA Toolbox (hongzhonglu/yeast_GEM_multi_omics_analysis): Glycine, serine and threonine metabolism
Organism: Saccharomyces cerevisiae S288C
27 reactions and 22 genes.

1. aspartate kinase (r_0215)
   ATP + L-aspartate -> 4-phospho-L-aspartate + ADP  (cytoplasm)
   Genes: HOM3 [YER052C]

2. aspartate-semialdehyde dehydrogenase (r_0219)
   4-phospho-L-aspartate + H+ + NADPH -> L-aspartate 4-semialdehyde + NADP(+) + phosphate  (cytoplasm)
   Genes: HOM2 [YDR158W]

3. homoserine dehydrogenase (NADH) (r_0546)
   H+ + L-aspartate 4-semialdehyde + NADH -> L-homoserine + NAD  (cytoplasm)
   Genes: HOM6 [YJR139C]

4. homoserine kinase (r_0548)
   ATP + L-homoserine -> ADP + H+ + O-phospho-L-homoserine  (cytoplasm)
   Genes: THR1 [YHR025W]

5. threonine synthase (r_1041)
   H2O + O-phospho-L-homoserine -> L-threonine + phosphate  (cytoplasm)
   Genes: THR4 [YCR053W]

6. L-threonine deaminase (r_0692)
   L-threonine -> 2-oxobutanoate + ammonium  (cytoplasm)
   Genes: CHA1 [YCL064C]

7. threonine aldolase (r_1040)
   L-threonine -> acetaldehyde + L-glycine  (cytoplasm)
   Genes: GLY1 [YEL046C]

8. glycine hydroxymethyltransferase (r_0502)
   L-serine + THF <-> 5,10-methylenetetrahydrofolate + H2O + L-glycine  (cytoplasm)
   Genes: SHM2 [YLR058C]
   Note: alternative MetaNetX ID MNXR124474 (PR #220)

9. homoserine dehydrogenase (NADP) (r_0547)
   H+ + L-aspartate 4-semialdehyde + NADPH -> L-homoserine + NADP(+)  (cytoplasm)
   Genes: HOM6 [YJR139C]

10. L-allo-threonine dehydrogenase (r_0676)
   L-allothreonine + NADP(+) <-> H+ + L-2-amino-3-oxobutanoate + NADPH  (cytoplasm)
   Genes: ORA1 [YMR226C]

11. glycine C-acetyltransferase (r_0500)
   CoA + L-2-amino-3-oxobutanoate -> acetyl-CoA + L-glycine  (cytoplasm)

12. L-2-amino-3-oxobutanoate decarboxylation (spontaneous) (r_1872)
   H+ + L-2-amino-3-oxobutanoate -> aminoacetone + CO2  (cytoplasm)

13. Aminoacetone:oxygen oxidoreductase(deaminating)(flavin-containing) (r_0200)
   aminoacetone + H2O + oxygen -> ammonium + hydrogen peroxide + methylglyoxal  (cytoplasm)

14. L-serine dehydrogenase (r_0690)
   L-serine + NADP(+) -> H+ + L-alpha-formylglycine + NADPH  (cytoplasm)
   Genes: ORA1 [YMR226C]

15. glycine hydroxymethyltransferase (r_0503)
   L-serine + THF <-> 5,10-methylenetetrahydrofolate + H2O + L-glycine  (cytoplasm)
   Genes: SHM1 [YBR263W]
   Note: alternative MetaNetX ID MNXR124474 (PR #220)

16. glycine cleavage system (r_0501)
   L-glycine + NAD + THF -> 5,10-methylenetetrahydrofolate + ammonium + CO2 + NADH  (cytoplasm)
   Genes: GCV3 [YAL044C] and GCV1 [YDR019C] and LPD1 [YFL018C] and GCV2 [YMR189W]

17. glycine-cleavage complex (lipoamide) (r_0505)
   dihydrolipoamide + NAD -> H+ + lipoamide + NADH  (cytoplasm)
   Genes: (GCV3 [YAL044C] and GCV1 [YDR019C] and LPD1 [YFL018C] and GCV2 [YMR189W]) or (KGD2 [YDR148C] and LPD1 [YFL018C] and KGD1 [YIL125W])

18. L-allo-threonine aldolase (r_0675)
   L-allothreonine -> acetaldehyde + L-glycine  (cytoplasm)
   Genes: GLY1 [YEL046C]

19. L-threonine deaminase (r_0693)
   L-threonine -> 2-oxobutanoate + ammonium  (cytoplasm)
   Genes: ILV1 [YER086W]

20. phosphoglycerate dehydrogenase (r_0891)
   3-phosphonato-D-glycerate(3-) + NAD -> 3-phospho-hydroxypyruvate + H+ + NADH  (cytoplasm)
   Genes: SER3 [YER081W] or SER33 [YIL074C]

21. phosphoserine transaminase (r_0918)
   3-phospho-hydroxypyruvate + L-glutamate -> 2-oxoglutarate + 3-phospho-serine  (cytoplasm)
   Genes: SER1 [YOR184W]

22. phosphoglycerate dehydrogenase (r_4570)
   NAD + 2-hydroxyglutarate <-> 2-oxoglutarate + H+ + NADH  (cytoplasm)
   Genes: SER33 [YIL074C] or SER3 [YER081W]
   Note: metabolites observed in metabolomics data (PR #156)

23. phosphoserine phosphatase (L-serine) (r_0917)
   3-phospho-serine + H2O -> L-serine + phosphate  (cytoplasm)
   Genes: SER2 [YGR208W]

24. cystathionine beta-synthase (r_0309)
   L-homocysteine + L-serine -> H2O + L-cystathionine  (cytoplasm)
   Genes: CYS4 [YGR155W]

25. L-serine deaminase (r_0689)
   L-serine -> ammonium + pyruvate  (cytoplasm)
   Genes: CHA1 [YCL064C]

26. acid phosphatase / phosphotransferase (r_4344)
   H2O + O-phospho-L-threonine -> L-threonine + phosphate  (cytoplasm)

27. D-O-Phosphoserine phosphohydrolase (r_4407)
   H2O + O-phosphonatooxy-D-serine(2-) <-> phosphate + D-Serine  (cytoplasm)